C_difficile_630 (cumbof/muODE): peptidoglycan recycling II
Organism: an organism or community that the file does not name
14 reactions and 1 gene.

- H2O + Chitobiose → 2 N-Acetyl-D-glucosamine in the cytosol. chitobiose N-acetylglucosaminohydrolase (EC 3.2.1.52), no gene assigned. KEGG R00022, R06141; MetaNetX MNXR95628.
- H2O + GA2 → LacCer + N-Acetyl-D-chondrosamine in the cytosol. beta-D-Galactosyl-1,4-beta-D-glucosylceramide N-acetylhexosaminohydrolase (EC 3.2.1.52), no gene assigned. KEGG R03492, R06001; MetaNetX MNXR108207.
- H2O + N-Acetylmuramoyl-Ala ⇌ L-Alanine + N-Acetyl-D-muramoate in the cytosol. N-Acetylmuramoyl-Ala amidohydrolase (EC 3.5.1.28), encoded by NC_009089_1_2880.
- H2O + Globoside → N-Acetyl-D-chondrosamine + Trihexosylceramide in the cytosol. Trihexosylceramide N-acetylhexosaminohydrolase (EC 3.2.1.52), no gene assigned. KEGG R04184, R05963; MetaNetX MNXR108717.
- H2O + GM2 → N-Acetyl-D-chondrosamine + GM3 in the cytosol. N-Acetyl-D-galactosaminyl-(N-acetylneuraminyl)-D-galactosyl-D- glucosylceramide N-acetylhexosaminohydrolase (EC 3.2.1.52), no gene assigned. KEGG R04586, R06004; MetaNetX MNXR108983.
- H2O + two disacharide linked murein units, pentapeptide crosslinked tetrapeptide (A2pm->D-ala) (middle of chain) ⇌ Ala-Ala + two disacharide linked murein units, tripeptide crosslinked tetrapeptide (A2pm->D-ala) (middle of chain) in the cytosol. murein L,D-carboxypeptidase (murein5px4p) (periplasm) (EC 3.4.17.13), no gene assigned.
- H2O + two linked disacharide pentapeptide murein units (uncrosslinked, middle of chain) ⇌ Ala-Ala + two linked disacharide pentapeptide and tripeptide murein units (uncrosslinked, middle of chain) in the cytosol. murein L,D-carboxypeptidase (murein5p5p) (periplasm) (EC 3.4.17.13), no gene assigned.
- H2O + two linked disacharide tetrapeptide murein units (uncrosslinked, middle of chain) ⇌ D-Alanine + two linked disacharide tetrapeptide and tripeptide murein units (uncrosslinked, middle of chain) in the cytosol. murein L,D-carboxypeptidase (murein4p4p) (periplasm) (EC 3.4.17.13), no gene assigned.
- H2O + two linked disacharide tetrapeptide and tripeptide murein units (uncrosslinked, middle of chain) ⇌ D-Alanine + two linked disacharide tripeptide murein units (uncrosslinked, middle of chain) in the cytosol. murein L,D-carboxypeptidase (murein4p3p) (periplasm) (EC 3.4.17.13), no gene assigned.
- H2O + two disacharide linked murein units, pentapeptide corsslinked tripeptide (A2pm->A2pm) (middle of chain) → Ala-Ala + two disacharide linked murein units, tripeptide crosslinked tripeptide (A2pm->A2pm) (middle of chain) in the cytosol. murein L,D-carboxypeptidase (murein5px3p) (periplasm) (EC 3.4.17.13), no gene assigned.
- H2O + Chitobiose → 2 N-Acetyl-beta-D-glucosamine in the cytosol. chitobiose N-acetylglucosaminohydrolase (EC 3.2.1.52), no gene assigned.
- H2O + GA2 → LacCer + N-Acetyl-beta-D-galactosamine in the cytosol. beta-D-Galactosyl-1,4-beta-D-glucosylceramide N-acetylhexosaminohydrolase (EC 3.2.1.52), no gene assigned.
- H2O + Globoside → Trihexosylceramide + N-Acetyl-beta-D-galactosamine in the cytosol. Trihexosylceramide N-acetylhexosaminohydrolase (EC 3.2.1.52), no gene assigned.
- H2O + GM2 → GM3 + N-Acetyl-beta-D-galactosamine in the cytosol. N-Acetyl-D-galactosaminyl-(N-acetylneuraminyl)-D-galactosyl-D- glucosylceramide N-acetylhexosaminohydrolase (EC 3.2.1.52), no gene assigned.